Synthesis and degradation of ketone bodies in Anaerotruncus sp. CAG:390
Subsystem of 1262703.0 (lanl/friendlyNets), a genome-scale metabolic model of Anaerotruncus sp. CAG:390. It holds 3 reactions.
The model file names no subsystems; reactions are grouped by the subsystem or pathway that their identifiers have in BiGG, VMH, KEGG or MetaCyc, so a group may be only a fragment of its pathway.

1. acetyl-CoA:acetoacetyl-CoA C-acetyltransferase (thioester-hydrolysing, carboxymethyl-forming) (rxn01454_c0), EC 2.3.3.10, 4.1.3.5
   H2O + Acetyl-CoA + Acetoacetyl-CoA => HMG-CoA + CoA + H+  (cytosol)

2. succinyl-CoA:acetoacetate CoA-transferase (rxn00290_c0), EC 2.8.3.5
   Succinate + Acetoacetyl-CoA => Succinyl-CoA + Acetoacetate  (cytosol)

3. (S)-3-hydroxy-3-methylglutaryl-CoA acetoacetate-lyase (acetyl-CoA-forming) (rxn00991_c0), EC 4.1.3.4
   Acetyl-CoA + Acetoacetate => HMG-CoA  (cytosol)